Viral life cycle - HIV-1 - Streptococcus pyogenes MGAS1882 (serotype M59)
KEGG pathway stx03250
Organism: Streptococcus pyogenes MGAS1882 (serotype M59) (Prokaryotes > Bacteria > Bacilli > Streptococcus)
Projected from a reference pathway through KEGG orthologs, so not all of it need apply to this organism.
Only part of this genome's gene assignments is listed here.
Class: Genetic Information Processing > Information processing in viruses

## Genes
* cypB (MGAS1882_0401): peptidyl-prolyl cis-trans isomerase A (cyclophilin A) [K03767; EC 5.2.1.8]
